Pathway: Bacterial invasion of epithelial cells - Listeria monocytogenes CFSAN006122
KEGG pathway lmv05100
Organism: Listeria monocytogenes CFSAN006122 (Prokaryotes > Bacteria > Bacilli > Listeria)
Derived from the reference map by orthology, which does not show that the pathway is active here.
Class: Human Diseases > Infectious disease: bacterial

Many pathogenic bacteria can invade phagocytic and non-phagocytic cells and colonize them intracellularly, then become disseminated to other cells. Invasive bacteria induce their own uptake by non-phagocytic host cells (e.g. epithelial cells) using two mechanisms referred to as zipper model and trigger model. Listeria, Staphylococcus, Streptococcus, and Yersinia are examples of bacteria that enter using the zipper model. These bacteria express proteins on their surfaces that interact with cellular receptors, initiating signalling cascades that result in close apposition of the cellular membrane around the entering bacteria. Shigella and Salmonella are the examples of bacteria entering cells using the trigger model. These bacteria use type III secretion systems to inject protein effectors that interact with the actin cytoskeleton.

## Genes
* inlA (Y193_13525): class 1 internalin InlA [K13730]
* Y193_13695: LPXTG cell wall anchor domain-containing protein [K13730]
* Y193_14015: LPXTG cell wall anchor domain-containing protein [K13730]
* Y193_14485: LPXTG cell wall anchor domain-containing protein [K13730]
* Y193_02920: GW domain-containing glycosaminoglycan-binding protein [K13731]
* Y193_13520: GW domain-containing glycosaminoglycan-binding protein [K13731]

## Related pathways
* Bacterial secretion system
